Cardiolipin Biosynthesis CL(a-13:0/i-15:0/i-21:0/i-19:0) (SMP0046504, PW047410)

Organism: Homo sapiens
Category: Disease

Description:
Cardiolipin (CL) is an important component of the inner mitochondrial membrane where it constitutes about 20% of the total lipid composition. It is essential for the optimal function of numerous enzymes that are involved in mitochondrial energy metabolism. (Wikipedia) Cardiolipin biosynthesis occurs mainly in the mitochondria, but there also exists an alternative synthesis route for CDP-diacylglycerol that takes place in the endoplasmic reticulum. This second route may supplement this pathway. All membrane-localized enzymes are coloured dark green in the image. First, dihydroxyacetone phosphate (or glycerone phosphate) from glycolysis is used by the cytosolic enzyme glycerol-3-phosphate dehydrogenase [NAD(+)] to synthesize sn-glycerol 3-phosphate. Second, the mitochondrial outer membrane enzyme glycerol-3-phosphate acyltransferase esterifies an acyl-group to the sn-1 position of sn-glycerol 3-phosphate to form 1-acyl-sn-glycerol 3-phosphate (lysophosphatidic acid or LPA). Third, the enzyme 1-acyl-sn-glycerol-3-phosphate acyltransferase converts LPA into phosphatidic acid (PA or 1,2-diacyl-sn-glycerol 3-phosphate) by esterifying an acyl-group to the sn-2 position of the glycerol backbone. PA is then transferred to the inner mitochondrial membrane to continue cardiolipin synthesis. Fourth, magnesium-dependent phosphatidate cytidylyltransferase catalyzes the conversion of PA into CDP-diacylglycerol. Fifth, CDP-diacylglycerol--glycerol-3-phosphate 3-phosphatidyltransferase synthesizes phosphatidylglycerophosphate (PGP). Sixth, phosphatidylglycerophosphatase and protein-tyrosine phosphatase dephosphorylates PGP to form phosphatidylglycerol (PG). Last, cardiolipin synthase catalyzes the synthesis of cardiolipin by transferring a phosphatidyl group from a second CDP-diacylglycerol to PG. It requires a divalent metal cation cofactor. Newly synthesized cardiolipins undergo remodeling, a process carried out by the enzyme tafazzin. A mutated tafazzin gene disrupts this post-synthetic remodeling and causes Barth syndrome (BTHS), an X-linked human disease (PMID: 16973164). BTHS patients seem to lack acyl specificity and consequently, many potential cardiolipin species can exist (PMID: 16226238).

Reactions and transport:
1. NADH + Dihydroxyacetone phosphate + Hydrogen Ion => NAD + Glycerol 3-phosphate; catalyst: Glycerol-3-phosphate dehydrogenase [NAD(+)], cytoplasmic (GPD1)
2. Anteisotridecanoyl-CoA + Glycerol 3-phosphate => Coenzyme A + LPA(a-13:0/0:0); catalyst: Glycerol-3-phosphate acyltransferase 1, mitochondrial (GPAM)
3. Isopentadecanoyl-CoA + LPA(a-13:0/0:0) => Coenzyme A + PA(a-13:0/i-15:0); catalyst: 1-acyl-sn-glycerol-3-phosphate acyltransferase epsilon (AGPAT5)
4. Cytidine triphosphate + PA(a-13:0/i-15:0) => CDP-DG(a-13:0/i-15:0) + Pyrophosphate; catalyst: Phosphatidate cytidylyltransferase 2 (CDS2); EC 2.7.7.41
5. CDP-DG(a-13:0/i-15:0) + Glycerol 3-phosphate => Cytidine monophosphate + PGP(a-13:0/i-15:0); catalyst: CDP-diacylglycerol--glycerol-3-phosphate 3-phosphatidyltransferase, mitochondrial (PGS1); EC 2.7.8.5
6. Water + PGP(a-13:0/i-15:0) => PG(a-13:0/i-15:0) + Phosphate; catalyst: Phosphatidylglycerophosphatase and protein-tyrosine phosphatase 1 (PTPMT1)
7. PG(a-13:0/i-15:0) + CDP-DG(i-21:0/i-19:0) => Cytidine monophosphate + CL(a-13:0/i-15:0/i-21:0/i-19:0); catalyst: Cardiolipin synthase (CRLS1)

Linked pathways:
Glycolysis via Dihydroxyacetone phosphate

Proteins:
Phosphatidate cytidylyltransferase 2 (CDS2, O95674); Cardiolipin synthase (CRLS1, Q9UJA2); CDP-diacylglycerol--glycerol-3-phosphate 3-phosphatidyltransferase, mitochondrial (PGS1, Q32NB8); Glycerol-3-phosphate acyltransferase 1, mitochondrial (GPAM, Q9HCL2); Glycerol-3-phosphate dehydrogenase [NAD(+)], cytoplasmic (GPD1, P21695); Phosphatidylglycerophosphatase and protein-tyrosine phosphatase 1 (PTPMT1, Q8WUK0); 1-acyl-sn-glycerol-3-phosphate acyltransferase epsilon (AGPAT5, Q9NUQ2)

Metabolites:
Anteisotridecanoyl-CoA; CDP-DG(a-13:0/i-15:0); CDP-DG(i-21:0/i-19:0); CL(a-13:0/i-15:0/i-21:0/i-19:0); Coenzyme A; Cytidine monophosphate; Cytidine triphosphate; Dihydroxyacetone phosphate; Glycerol 3-phosphate; Hydrogen Ion; Isopentadecanoyl-CoA; LPA(a-13:0/0:0); NAD; NADH; PA(a-13:0/i-15:0); PG(a-13:0/i-15:0); PGP(a-13:0/i-15:0); Phosphate; Pyrophosphate; Water

References:
PMID 16678169, PMID 21173190, PMID 22409430, PMID 18238778, PMID 16460752, PMID 24549054, PMID 7772607, PMID 14702039, PMID 17974005